Microbial metabolism in diverse environments - Klebsiella pneumoniae subsp. pneumoniae NTUH-K2044 (serotype K1) (part 3 of 3)
KEGG pathway kpu01120
Organism: Klebsiella pneumoniae subsp. pneumoniae NTUH-K2044 (serotype K1) (Prokaryotes > Bacteria > Enterobacteria > Klebsiella)
The steps and any description are KEGG's general ones. This genome's genes are matched to them by orthology.

## Further reactions
- UDP-glucose <=> UDP-glucuronate. UDP-glucose + H2O + 2 NAD+ <=> UDP-glucuronate + 2 NADH + 2 H+ (R00286, EC 1.1.1.22). Catalysed by UDPglucose 6-dehydrogenase: ugd (KP1_3701).
- 4-Carboxy-4-hydroxy-2-oxoadipate <=> Pyruvate + Oxaloacetate. 4-Carboxy-4-hydroxy-2-oxoadipate <=> Oxaloacetate + Pyruvate (R00350, EC 4.1.3.17). Catalysed by 4-hydroxy-4-methyl-2-oxoglutarate aldolase: KP1_5417.
- O-Phospho-L-serine <=> L-Serine. O-Phospho-L-serine + H2O <=> L-Serine + Orthophosphate (R00582, EC 3.1.3.3). Catalysed by phosphoserine phosphatase: serB (KP1_0804).
- (R)-Lactate <=> Pyruvate. (R)-Lactate + NAD+ <=> Pyruvate + NADH + H+ (R00704, EC 1.1.1.28). Catalysed by D-lactate dehydrogenase (quinone): dld (KP1_3796); D-lactate dehydrogenase: ldhA (KP1_2458).
- Ethanol <=> Acetaldehyde. Ethanol + NADP+ <=> Acetaldehyde + NADPH + H+ (R00746, EC 1.1.1.2). Catalysed by alcohol/geraniol dehydrogenase (NADP+): yjgB (KP1_0570); alcohol dehydrogenase (NADP+): KP1_5388.
- Ethanol <=> Acetaldehyde. Ethanol + NAD+ <=> Acetaldehyde + NADH + H+ (R00754, EC 1.1.1.1). Catalysed by alcohol dehydrogenase: KP1_0065; S-(hydroxymethyl)glutathione dehydrogenase / alcohol dehydrogenase: KP1_3020; alcohol dehydrogenase: eutG (KP1_4037); acetaldehyde dehydrogenase / alcohol dehydrogenase: adhE; alcohol dehydrogenase, propanol-preferring: adhP (KP1_2916).
- D-Fructose 1-phosphate <=> Glycerone phosphate. D-Fructose 1-phosphate <=> Glycerone phosphate + D-Glyceraldehyde (R02568, EC 4.1.2.13). Catalysed by fructose-bisphosphate aldolase, class II: KP1_0053, KP1_1211, fbaA; fructose-bisphosphate aldolase, class I: fbaB.
- D-Glucose 1-phosphate <=> alpha-D-Glucose. D-Glucose 1-phosphate + H2O <=> alpha-D-Glucose + Orthophosphate (R00947, EC 3.1.3.10). Catalysed by glucose-1-phosphatase: agp (KP1_2013); glucose-1-phosphatase: yihX (KP1_0032).
- alpha-D-Glucose <=> beta-D-Glucose (R01602, EC 5.1.3.3). Catalysed by aldose 1-epimerase: galM (KP1_1714).
- D-Glucono-1,5-lactone <=> D-Gluconic acid. D-Glucono-1,5-lactone + H2O <=> D-Gluconic acid (R01519, EC 3.1.1.17). Catalysed by gluconolactonase: KP1_5335.
- beta-D-Glucose <=> beta-D-Glucose 6-phosphate. ATP + beta-D-Glucose <=> ADP + beta-D-Glucose 6-phosphate (R01600, EC 2.7.1.2). Catalysed by glucokinase: glk (KP1_3989).
- alpha-D-Glucose <=> alpha-D-Glucose 6-phosphate. ATP + alpha-D-Glucose <=> ADP + alpha-D-Glucose 6-phosphate (R01786, EC 2.7.1.2). Catalysed by glucokinase: glk.
- D-Glucose 1-phosphate <=> alpha-D-Glucose 6-phosphate (R00959, EC 5.4.2.2). Catalysed by phosphoglucomutase: pgm (KP1_1664).
- Butanal <=> Butanoyl-CoA. Butanal + CoA + NAD+ <=> Butanoyl-CoA + NADH + H+ (R01172, EC 1.2.1.10). Catalysed by acetaldehyde dehydrogenase / alcohol dehydrogenase: adhE; acetaldehyde dehydrogenase: mhpF.
- myo-Inositol <=> 2,4,6/3,5-Pentahydroxycyclohexanone. myo-Inositol + NAD+ <=> 2,4,6/3,5-Pentahydroxycyclohexanone + NADH + H+ (R01183, EC 1.1.1.18). Catalysed by myo-inositol 2-dehydrogenase / D-chiro-inositol 1-dehydrogenase: KP1_0560, KP1_1420.
- 2,4,6/3,5-Pentahydroxycyclohexanone <=> 3D-3,5/4-Trihydroxycyclohexane-1,2-dione. 2,4,6/3,5-Pentahydroxycyclohexanone <=> 3D-3,5/4-Trihydroxycyclohexane-1,2-dione + H2O (R02782, EC 4.2.1.44). Catalysed by inosose dehydratase: iolE (KP1_0564), KP1_1417, KP1_2844.
- 3D-3,5/4-Trihydroxycyclohexane-1,2-dione <=> 5-Deoxy-D-glucuronate. 3D-3,5/4-Trihydroxycyclohexane-1,2-dione + H2O <=> 5-Deoxy-D-glucuronate (R08603, EC 3.7.1.22). Catalysed by 3D-(3,5/4)-trihydroxycyclohexane-1,2-dione acylhydrolase (decyclizing): iolD (KP1_0559).
- 5-Deoxy-D-glucuronate <=> 2-Deoxy-5-keto-D-gluconic acid (R08503, EC 5.3.1.30). Catalysed by 5-deoxy-glucuronate isomerase: KP1_0553.
- 2-Deoxy-5-keto-D-gluconic acid <=> 2-Deoxy-5-keto-D-gluconic acid 6-phosphate. 2-Deoxy-5-keto-D-gluconic acid + ATP <=> 2-Deoxy-5-keto-D-gluconic acid 6-phosphate + ADP (R05661, EC 2.7.1.92). Catalysed by 5-dehydro-2-deoxygluconokinase: iolB (KP1_0558).
- Benzoyl phosphate <=> Benzoate. Benzoyl phosphate + H2O <=> Benzoate + Orthophosphate (R01421, EC 3.6.1.7). Catalysed by acylphosphatase: yccX (KP1_1971).
- D-Glucuronate <=> D-Fructuronate (R01482, EC 5.3.1.12). Catalysed by glucuronate isomerase: uxaC.
- Pyridoxine <=> Pyridoxal. Pyridoxine + NADP+ <=> Pyridoxal + NADPH + H+ (R01708, EC 1.1.1.65). Catalysed by pyridoxine 4-dehydrogenase: KP1_4550.
- Pyridoxamine <=> Pyridoxal. Pyridoxamine + H2O + Oxygen <=> Pyridoxal + Ammonia + Hydrogen peroxide (R01710, EC 1.4.3.5). Catalysed by pyridoxamine 5'-phosphate oxidase: pdxH (KP1_3048).
- Pyridoxine <=> Pyridoxal. Pyridoxine + Oxygen <=> Pyridoxal + Hydrogen peroxide (R01711, EC 1.4.3.5). Catalysed by pyridoxamine 5'-phosphate oxidase: pdxH.
- L-Homoserine <=> O-Phospho-L-homoserine. ATP + L-Homoserine <=> ADP + O-Phospho-L-homoserine (R01771, EC 2.7.1.39). Catalysed by homoserine kinase: thrB (KP1_0822).
- O-Phospho-L-homoserine <=> L-Threonine. O-Phospho-L-homoserine + H2O <=> L-Threonine + Orthophosphate (R01466, EC 4.2.3.1). Catalysed by threonine synthase: thrC (KP1_0823).
- L-Threonine <=> Glycine. L-Threonine <=> Glycine + Acetaldehyde (R00751, EC 4.1.2.48). Catalysed by threonine aldolase: ltaE (KP1_1868).
- L-Homoserine <=> L-Aspartate 4-semialdehyde. L-Homoserine + NAD+ <=> L-Aspartate 4-semialdehyde + NADH + H+ (R01773, EC 1.1.1.3). Catalysed by bifunctional aspartokinase / homoserine dehydrogenase 1: thrA; bifunctional aspartokinase / homoserine dehydrogenase 2: metL.
- L-Homoserine <=> L-Aspartate 4-semialdehyde. L-Homoserine + NADP+ <=> L-Aspartate 4-semialdehyde + NADPH + H+ (R01775, EC 1.1.1.3). Catalysed by bifunctional aspartokinase / homoserine dehydrogenase 1: thrA; bifunctional aspartokinase / homoserine dehydrogenase 2: metL.
- L-Homoserine <=> O-Succinyl-L-homoserine. Succinyl-CoA + L-Homoserine <=> CoA + O-Succinyl-L-homoserine (R01777, EC 2.3.1.46). Catalysed by homoserine O-succinyltransferase/O-acetyltransferase: metA (KP1_0251).
- Pectin <=> Pectate. Pectin + n H2O <=> n Methanol + Pectate (R02362, EC 3.1.1.11). Catalysed by pectinesterase: ybhC (KP1_1741).
- 4-(4-Deoxy-alpha-D-gluc-4-enuronosyl)-D-galacturonate <=> 5-Dehydro-4-deoxy-D-glucuronate. 4-(4-Deoxy-alpha-D-gluc-4-enuronosyl)-D-galacturonate <=> 2 5-Dehydro-4-deoxy-D-glucuronate (R04382, EC 4.2.2.6). Catalysed by oligogalacturonide lyase: tolB (KP1_4543).
- L-Rhamnose <=> L-Rhamnulose (R02437, EC 5.3.1.14). Catalysed by L-rhamnose isomerase: rhaA (KP1_0071).
- L-Rhamnulose <=> L-Rhamnulose 1-phosphate. ATP + L-Rhamnulose <=> ADP + L-Rhamnulose 1-phosphate (R03014, EC 2.7.1.5). Catalysed by rhamnulokinase: rhaB (KP1_0072).
- L-Rhamnulose 1-phosphate <=> (S)-Lactaldehyde + Glycerone phosphate. L-Rhamnulose 1-phosphate <=> Glycerone phosphate + (S)-Lactaldehyde (R02263, EC 4.1.2.19). Catalysed by rhamnulose-1-phosphate aldolase: rhaD (KP1_0070).
- (S)-Lactaldehyde <=> (S)-Lactate. (S)-Lactaldehyde + NAD+ + H2O <=> (S)-Lactate + NADH + H+ (R01446, EC 1.2.1.22). Catalysed by lactaldehyde dehydrogenase / glycolaldehyde dehydrogenase: aldA.
- (S)-Lactate <=> Pyruvate. (S)-Lactate + NAD+ <=> Pyruvate + NADH + H+ (R00703, EC 1.1.1.27). Catalysed by L-lactate dehydrogenase: KP1_2672.
- L-Rhamnonate <=> 2-Dehydro-3-deoxy-L-rhamnonate. L-Rhamnonate <=> 2-Dehydro-3-deoxy-L-rhamnonate + H2O (R03774, EC 4.2.1.90). Catalysed by L-rhamnonate dehydratase: yfaW (KP1_3887).
- 2-Dehydro-3-deoxy-L-rhamnonate <=> (S)-Lactaldehyde. 2-Dehydro-3-deoxy-L-rhamnonate <=> (S)-Lactaldehyde + Pyruvate (R02261, EC 4.1.2.53). Catalysed by 2-dehydro-3-deoxy-L-rhamnonate aldolase: yfaU (KP1_3885).
- D-Mannonate <=> D-Fructuronate. D-Mannonate + NAD+ <=> D-Fructuronate + NADH + H+ (R02454, EC 1.1.1.57). Catalysed by fructuronate reductase: ydfI (KP1_2610).
- epsilon-Caprolactone <=> 6-Hydroxyhexanoic acid. epsilon-Caprolactone + H2O <=> 6-Hydroxyhexanoic acid (R03751, EC 3.1.1.17). Catalysed by gluconolactonase: KP1_5335.
- 4-Hydroxyphenylacetate <=> 3,4-Dihydroxyphenylacetate. 4-Hydroxyphenylacetate + Oxygen + NADH + H+ <=> 3,4-Dihydroxyphenylacetate + NAD+ + H2O (R02698, EC 1.14.14.9). Catalysed by 4-hydroxyphenylacetate 3-monooxygenase: hpaB (KP1_0734); flavin reductase (NADH): hpaC (KP1_0733).
- N-Succinyl-LL-2,6-diaminoheptanedioate <=> LL-2,6-Diaminoheptanedioate. N-Succinyl-LL-2,6-diaminoheptanedioate + H2O <=> Succinate + LL-2,6-Diaminoheptanedioate (R02734, EC 3.5.1.18). Catalysed by succinyl-diaminopimelate desuccinylase: KP1_2779, dapE (KP1_4056).
- LL-2,6-Diaminoheptanedioate <=> meso-2,6-Diaminoheptanedioate (R02735, EC 5.1.1.7). Catalysed by diaminopimelate epimerase: dapF (KP1_0168).
- meso-2,6-Diaminoheptanedioate <=> L-Lysine. meso-2,6-Diaminoheptanedioate <=> L-Lysine + CO2 (R00451, EC 4.1.1.20). Catalysed by diaminopimelate decarboxylase: lysA (KP1_4526).
- Oxamate + Carbamoyl phosphate <=> Oxalureate. Carbamoyl phosphate + Oxamate <=> Orthophosphate + Oxalureate (R02937, EC 2.1.3.5). Catalysed by oxamate carbamoyltransferase: KP1_2819; oxamate carbamoyltransferase subunit AllF: fdrA (KP1_1375).
- L-Fucose <=> L-Fuculose (R03163, EC 5.3.1.25, 5.3.1.3). Catalysed by L-fucose/D-arabinose isomerase: fucI (KP1_4433).
- L-Fuculose <=> L-Fuculose 1-phosphate. ATP + L-Fuculose <=> ADP + L-Fuculose 1-phosphate (R03241, EC 2.7.1.51). Catalysed by L-fuculokinase: fucK (KP1_4434).
- L-Fuculose 1-phosphate <=> (S)-Lactaldehyde + Glycerone phosphate. L-Fuculose 1-phosphate <=> Glycerone phosphate + (S)-Lactaldehyde (R02262, EC 4.1.2.17). Catalysed by L-fuculose-phosphate aldolase: fucA (KP1_4431).
- D-Fructose <=> D-Fructose 1-phosphate. Protein N(pi)-phospho-L-histidine + D-Fructose <=> Protein histidine + D-Fructose 1-phosphate (R03232, EC 2.7.1.202). Catalysed by fructose PTS system EIIA component: KP1_2790; fructose PTS system EIIB component: KP1_2788; fructose PTS system EIIBC or EIIC component: KP1_2787, fruA (KP1_3827), fruA (KP1_4849).
- 2-Carboxy-2,5-dihydro-5-oxofuran-2-acetate <=> 3-Carboxy-cis,cis-muconate (R03307, EC 5.5.1.2). Catalysed by 3-carboxy-cis,cis-muconate cycloisomerase: KP1_2558.
- 2-Carboxy-2,5-dihydro-5-oxofuran-2-acetate <=> 2-Oxo-2,3-dihydrofuran-5-acetate. 2-Carboxy-2,5-dihydro-5-oxofuran-2-acetate <=> 2-Oxo-2,3-dihydrofuran-5-acetate + CO2 (R03470, EC 4.1.1.44). Catalysed by 4-carboxymuconolactone decarboxylase: KP1_0100, KP1_2560, KP1_2689, KP1_4600.
- D-Allose 6-phosphate <=> D-Allulose 6-phosphate (R09030, EC 5.3.1.6). Catalysed by ribose 5-phosphate isomerase B: KP1_2121.
- D-Allulose 6-phosphate <=> D-Fructose 6-phosphate (R09031, EC 5.1.3.-). Catalysed by D-allulose-6-phosphate 3-epimerase: KP1_2752, KP1_2791.
- Geraniol <=> Geranial. Geraniol + NADP+ <=> Geranial + NADPH + H+ (R03581, EC 1.1.1.183). Catalysed by alcohol/geraniol dehydrogenase (NADP+): yjgB.
- 7-Methyl-3-oxo-6-octenoyl-CoA <=> 5-Methylhex-4-enoyl-CoA + Acetyl-CoA. 7-Methyl-3-oxo-6-octenoyl-CoA + CoA <=> 5-Methylhex-4-enoyl-CoA + Acetyl-CoA (R08091, EC 2.3.1.16). Catalysed by acetyl-CoA acyltransferase: fadA, yfcY.
- (2E)-5-Methylhexa-2,4-dienoyl-CoA <=> 3-Hydroxy-5-methylhex-4-enoyl-CoA. (2E)-5-Methylhexa-2,4-dienoyl-CoA + H2O <=> 3-Hydroxy-5-methylhex-4-enoyl-CoA (R08093, EC 4.2.1.17). Catalysed by enoyl-CoA hydratase: paaF; 3-hydroxyacyl-CoA dehydrogenase / enoyl-CoA hydratase / 3-hydroxybutyryl-CoA epimerase: yfcX; 3-hydroxyacyl-CoA dehydrogenase / enoyl-CoA hydratase / 3-hydroxybutyryl-CoA epimerase / enoyl-CoA isomerase: fadB.
- 3-Hydroxy-5-methylhex-4-enoyl-CoA <=> 5-Methyl-3-oxo-4-hexenoyl-CoA. 3-Hydroxy-5-methylhex-4-enoyl-CoA + NAD+ <=> 5-Methyl-3-oxo-4-hexenoyl-CoA + NADH + H+ (R08094, EC 1.1.1.35). Catalysed by 3-hydroxyacyl-CoA dehydrogenase / enoyl-CoA hydratase / 3-hydroxybutyryl-CoA epimerase: yfcX; 3-hydroxyacyl-CoA dehydrogenase / enoyl-CoA hydratase / 3-hydroxybutyryl-CoA epimerase / enoyl-CoA isomerase: fadB.
- 5-Methyl-3-oxo-4-hexenoyl-CoA <=> 3-Methylcrotonyl-CoA. 5-Methyl-3-oxo-4-hexenoyl-CoA + CoA <=> 3-Methylcrotonyl-CoA + Acetyl-CoA (R08095, EC 2.3.1.16). Catalysed by acetyl-CoA acyltransferase: fadA, yfcY.
- 2-Aminoethylphosphonate <=> Phosphonoacetaldehyde. 2-Aminoethylphosphonate + Pyruvate <=> Phosphonoacetaldehyde + L-Alanine (R04152, EC 2.6.1.37). Catalysed by 2-aminoethylphosphonate-pyruvate transaminase: phnW (KP1_5436).
- O-Phospho-L-serine <=> 3-Phosphonooxypyruvate. O-Phospho-L-serine + 2-Oxoglutarate <=> 3-Phosphonooxypyruvate + L-Glutamate (R04173, EC 2.6.1.52). Catalysed by phosphoserine aminotransferase: serC (KP1_1906).
- 2,3,4,5-Tetrahydrodipicolinate <=> (2S,4S)-4-Hydroxy-2,3,4,5-tetrahydrodipicolinate. 2,3,4,5-Tetrahydrodipicolinate + NAD+ + H2O <=> (2S,4S)-4-Hydroxy-2,3,4,5-tetrahydrodipicolinate + NADH + H+ (R04198, EC 1.17.1.8). Catalysed by 4-hydroxy-tetrahydrodipicolinate reductase: dapB (KP1_0850).
- 2,3,4,5-Tetrahydrodipicolinate <=> (2S,4S)-4-Hydroxy-2,3,4,5-tetrahydrodipicolinate. 2,3,4,5-Tetrahydrodipicolinate + NADP+ + H2O <=> (2S,4S)-4-Hydroxy-2,3,4,5-tetrahydrodipicolinate + NADPH + H+ (R04199, EC 1.17.1.8). Catalysed by 4-hydroxy-tetrahydrodipicolinate reductase: dapB.
- 3-Chloro-cis,cis-muconate <=> Protoanemonin. 3-Chloro-cis,cis-muconate <=> Protoanemonin + Hydrochloric acid + CO2 (R05390, EC 5.5.1.1). Catalysed by muconate cycloisomerase: KP1_2941.
- Protoanemonin <=> cis-Acetylacrylate. Protoanemonin + H2O <=> cis-Acetylacrylate (R05510, EC 3.1.1.45). Catalysed by carboxymethylenebutenolidase: ysgA (KP1_0188), KP1_4697.
- 2,3,4,5-Tetrahydrodipicolinate <=> N-Succinyl-2-L-amino-6-oxoheptanedioate. Succinyl-CoA + 2,3,4,5-Tetrahydrodipicolinate + H2O <=> CoA + N-Succinyl-2-L-amino-6-oxoheptanedioate (R04365, EC 2.3.1.117). Catalysed by 2,3,4,5-tetrahydropyridine-2,6-dicarboxylate N-succinyltransferase: dapD (KP1_1018).
- N-Succinyl-LL-2,6-diaminoheptanedioate <=> N-Succinyl-2-L-amino-6-oxoheptanedioate. N-Succinyl-LL-2,6-diaminoheptanedioate + 2-Oxoglutarate <=> N-Succinyl-2-L-amino-6-oxoheptanedioate + L-Glutamate (R04475, EC 2.6.1.17). Catalysed by acetylornithine/N-succinyldiaminopimelate aminotransferase: argD (KP1_5073).
- (1E,3E)-4-Hydroxybuta-1,3-diene-1,2,4-tricarboxylate <=> (1E)-4-Oxobut-1-ene-1,2,4-tricarboxylate. (1E)-4-Oxobut-1-ene-1,2,4-tricarboxylate <=> (1E,3E)-4-Hydroxybuta-1,3-diene-1,2,4-tricarboxylate (R07839, EC 5.3.2.8). Catalysed by 4-oxalomesaconate tautomerase: KP1_5416.
- cis-4-Carboxymethylenebut-2-en-4-olide <=> 2-Maleylacetate. cis-4-Carboxymethylenebut-2-en-4-olide + H2O <=> 2-Maleylacetate (R03893, EC 3.1.1.45). Catalysed by carboxymethylenebutenolidase: ysgA, KP1_4697.
- 4-Methylmuconolactone <=> 3-Methyl-cis,cis-hexadienedioate (R05300, EC 5.5.1.1). Catalysed by muconate cycloisomerase: KP1_2941.
- trans-3-Chloro-2-propene-1-ol <=> trans-3-Chloroallyl aldehyde. trans-3-Chloro-2-propene-1-ol + NAD+ <=> trans-3-Chloroallyl aldehyde + NADH + H+ (R05233, EC 1.1.1.1). Catalysed by alcohol dehydrogenase: KP1_0065; S-(hydroxymethyl)glutathione dehydrogenase / alcohol dehydrogenase: KP1_3020; acetaldehyde dehydrogenase / alcohol dehydrogenase: adhE; alcohol dehydrogenase, propanol-preferring: adhP.
- cis-3-Chloro-2-propene-1-ol <=> cis-3-Chloroallyl aldehyde. cis-3-Chloro-2-propene-1-ol + NAD+ <=> cis-3-Chloroallyl aldehyde + NADH + H+ (R05234, EC 1.1.1.1). Catalysed by alcohol dehydrogenase: KP1_0065; S-(hydroxymethyl)glutathione dehydrogenase / alcohol dehydrogenase: KP1_3020; acetaldehyde dehydrogenase / alcohol dehydrogenase: adhE; alcohol dehydrogenase, propanol-preferring: adhP.
- Phenylacetaldehyde <=> Phenylacetic acid. Phenylacetaldehyde + NAD+ + H2O <=> Phenylacetic acid + NADH + H+ (R02536, EC 1.2.1.39). Catalysed by phenylacetaldehyde dehydrogenase: KP1_1463, feaB (KP1_2465).
- Benzoylacetyl-CoA <=> Benzoyl-CoA. Benzoylacetyl-CoA + CoA <=> Benzoyl-CoA + Acetyl-CoA (R05506, EC 2.3.1.16). Catalysed by acetyl-CoA acyltransferase: fadA, yfcY.
- 3-(2,3-Dihydroxyphenyl)propanoate <=> 2-Hydroxy-6-oxonona-2,4-diene-1,9-dioate. 3-(2,3-Dihydroxyphenyl)propanoate + Oxygen <=> 2-Hydroxy-6-oxonona-2,4-diene-1,9-dioate (R04376, EC 1.13.11.16). Catalysed by 2,3-dihydroxyphenylpropionate 1,2-dioxygenase: mhpB.
- 3-(3-Hydroxyphenyl)propanoic acid <=> 3-(2,3-Dihydroxyphenyl)propanoate. 3-(3-Hydroxyphenyl)propanoic acid + Oxygen + NADH + H+ <=> 3-(2,3-Dihydroxyphenyl)propanoate + H2O + NAD+ (R06786, EC 1.14.13.127). Catalysed by 3-(3-hydroxy-phenyl)propionate hydroxylase: mhpA.
- 4-Chlorocatechol <=> 3-Chloro-cis,cis-muconate. 4-Chlorocatechol + Oxygen <=> 3-Chloro-cis,cis-muconate (R04258, EC 1.13.11.1). Catalysed by catechol 1,2-dioxygenase: KP1_2939.
- Lactoyl-CoA <=> (S)-Lactate. Lactoyl-CoA + Acetate <=> (S)-Lactate + Acetyl-CoA (R05508, EC 2.8.3.1). Catalysed by propionate CoA-transferase: KP1_2747.
- cis-2-Chloro-4-carboxymethylenebut-2-en-1,4-olide <=> 2-Chloromaleylacetate. cis-2-Chloro-4-carboxymethylenebut-2-en-1,4-olide + H2O <=> 2-Chloromaleylacetate (R05511, EC 3.1.1.45). Catalysed by carboxymethylenebutenolidase: ysgA, KP1_4697.
- trans-4-Carboxymethylenebut-2-en-4-olide <=> 2-Maleylacetate. trans-4-Carboxymethylenebut-2-en-4-olide + H2O <=> 2-Maleylacetate (R06838, EC 3.1.1.45). Catalysed by carboxymethylenebutenolidase: ysgA, KP1_4697.
- D-Mannonate <=> 2-Dehydro-3-deoxy-D-gluconate. D-Mannonate <=> 2-Dehydro-3-deoxy-D-gluconate + H2O (R05606, EC 4.2.1.8). Catalysed by mannonate dehydratase: KP1_3833, KP1_4932.
- 2,5-Dichloro-carboxymethylenebut-2-en-4-olide <=> 2,5-Dichloro-4-oxohex-2-enedioate. 2,5-Dichloro-carboxymethylenebut-2-en-4-olide + H2O <=> 2,5-Dichloro-4-oxohex-2-enedioate (R06835, EC 3.1.1.45). Catalysed by carboxymethylenebutenolidase: ysgA, KP1_4697.
- 1-Hydroxymethylnaphthalene <=> 1-Naphthaldehyde. 1-Hydroxymethylnaphthalene + NAD+ <=> 1-Naphthaldehyde + NADH + H+ (R06917, EC 1.1.1.1). Catalysed by alcohol dehydrogenase: KP1_0065; S-(hydroxymethyl)glutathione dehydrogenase / alcohol dehydrogenase: KP1_3020; acetaldehyde dehydrogenase / alcohol dehydrogenase: adhE; alcohol dehydrogenase, propanol-preferring: adhP.
- (2-Naphthyl)methanol <=> 2-Naphthaldehyde. (2-Naphthyl)methanol + NAD+ <=> 2-Naphthaldehyde + NADH + H+ (R06927, EC 1.1.1.1). Catalysed by alcohol dehydrogenase: KP1_0065; S-(hydroxymethyl)glutathione dehydrogenase / alcohol dehydrogenase: KP1_3020; acetaldehyde dehydrogenase / alcohol dehydrogenase: adhE; alcohol dehydrogenase, propanol-preferring: adhP.
- Phenylacetonitrile <=> Phenylacetic acid. Phenylacetonitrile + 2 H2O <=> Phenylacetic acid + Ammonia (R07855, EC 3.5.5.1). Catalysed by nitrilase: KP1_p234.
- Benzonitrile <=> Benzoate. Benzonitrile + 2 H2O <=> Benzoate + Ammonia (R05591, EC 3.5.5.1). Catalysed by nitrilase: KP1_p234.
- Trinitrotoluene <=> 4-Hydroxylamino-2,6-dinitrotoluene. Trinitrotoluene + 2 NADPH + 2 H+ <=> 4-Hydroxylamino-2,6-dinitrotoluene + 2 NADP+ + H2O (R08014, EC 1.-.-.-). Catalysed by nitroreductase: nfsA (KP1_1845); nitroreductase / dihydropteridine reductase: nfnB (KP1_1487); N-ethylmaleimide reductase: nemA (KP1_3062).
- Trinitrotoluene <=> 4-Hydroxylamino-2,6-dinitrotoluene. Trinitrotoluene + 2 NADH + 2 H+ <=> 4-Hydroxylamino-2,6-dinitrotoluene + 2 NAD+ + H2O (R08017, EC 1.-.-.-). Catalysed by nitroreductase: nfsA; nitroreductase / dihydropteridine reductase: nfnB; N-ethylmaleimide reductase: nemA.
- Trinitrotoluene <=> 2-Hydroxylamino-4,6-dinitrotoluene. Trinitrotoluene + 2 NADH + 2 H+ <=> 2-Hydroxylamino-4,6-dinitrotoluene + 2 NAD+ + H2O (R08042, EC 1.-.-.-). Catalysed by nitroreductase: nfsA; nitroreductase / dihydropteridine reductase: nfnB; N-ethylmaleimide reductase: nemA.
- Nerol <=> cis-Citral. Nerol + NADP+ <=> cis-Citral + NADPH + H+ (R08083, EC 1.1.1.183). Catalysed by alcohol/geraniol dehydrogenase (NADP+): yjgB.
- 2-Fluorobenzoate <=> 2-Fluorocyclohexadiene-cis,cis-1,2-diol-1-carboxylate. 2-Fluorobenzoate + NADH + H+ + Oxygen <=> 2-Fluorocyclohexadiene-cis,cis-1,2-diol-1-carboxylate + NAD+ (R08100, EC 1.14.12.10). Catalysed by benzoate/toluate 1,2-dioxygenase subunit alpha: hcaE; benzoate/toluate 1,2-dioxygenase subunit beta: hcaF; benzoate/toluate 1,2-dioxygenase reductase component: KP1_2935.
- 2-Fluorobenzoate <=> 6-Fluorocyclohexadiene-cis,cis-1,2-diol-1-carboxylate. 2-Fluorobenzoate + NADH + H+ + Oxygen <=> 6-Fluorocyclohexadiene-cis,cis-1,2-diol-1-carboxylate + NAD+ (R08101, EC 1.14.12.10). Catalysed by benzoate/toluate 1,2-dioxygenase subunit alpha: hcaE; benzoate/toluate 1,2-dioxygenase subunit beta: hcaF; benzoate/toluate 1,2-dioxygenase reductase component: KP1_2935.
- 3-Fluorocatechol <=> 2-Fluoro-cis,cis-muconate. 3-Fluorocatechol + Oxygen <=> 2-Fluoro-cis,cis-muconate (R08114, EC 1.13.11.1). Catalysed by catechol 1,2-dioxygenase: KP1_2939.
- 5-Fluoromuconolactone <=> 2-Maleylacetate. 5-Fluoromuconolactone + H2O <=> 2-Maleylacetate + Hydrofluoric acid (R08120, EC 3.1.1.45). Catalysed by carboxymethylenebutenolidase: ysgA, KP1_4697.
- 4-Fluorocatechol <=> 3-Fluoro-cis,cis-muconate. 4-Fluorocatechol + Oxygen <=> 3-Fluoro-cis,cis-muconate (R08115, EC 1.13.11.1). Catalysed by catechol 1,2-dioxygenase: KP1_2939.
- 3-Fluoro-cis,cis-muconate <=> 4-Fluoromuconolactone (R08116, EC 5.5.1.1). Catalysed by muconate cycloisomerase: KP1_2941.
- 4-Fluoromuconolactone <=> 2-Maleylacetate. 4-Fluoromuconolactone + H2O <=> 2-Maleylacetate + Hydrofluoric acid (R08121, EC 3.1.1.45). Catalysed by carboxymethylenebutenolidase: ysgA, KP1_4697.
- 3-Fluorobenzoate <=> 3-Fluorocyclohexadiene-cis,cis-1,2-diol-1-carboxylate. 3-Fluorobenzoate + NADH + Oxygen + H+ <=> 3-Fluorocyclohexadiene-cis,cis-1,2-diol-1-carboxylate + NAD+ (R08108, EC 1.14.12.10). Catalysed by benzoate/toluate 1,2-dioxygenase subunit alpha: hcaE; benzoate/toluate 1,2-dioxygenase subunit beta: hcaF; benzoate/toluate 1,2-dioxygenase reductase component: KP1_2935.
- 3-Fluorocyclohexadiene-cis,cis-1,2-diol-1-carboxylate <=> 3-Fluorocatechol. 3-Fluorocyclohexadiene-cis,cis-1,2-diol-1-carboxylate + NAD+ <=> 3-Fluorocatechol + NADH + CO2 + H+ (R08111, EC 1.3.1.25). Catalysed by dihydroxycyclohexadiene carboxylate dehydrogenase: KP1_2934.
- 3-Fluorobenzoate <=> 5-Fluorocyclohexadiene-cis,cis-1,2-diol-1-carboxylate. 3-Fluorobenzoate + NADH + H+ + Oxygen <=> 5-Fluorocyclohexadiene-cis,cis-1,2-diol-1-carboxylate + NAD+ (R08109, EC 1.14.12.10). Catalysed by benzoate/toluate 1,2-dioxygenase subunit alpha: hcaE; benzoate/toluate 1,2-dioxygenase subunit beta: hcaF; benzoate/toluate 1,2-dioxygenase reductase component: KP1_2935.
- 5-Fluorocyclohexadiene-cis,cis-1,2-diol-1-carboxylate <=> 4-Fluorocatechol. 5-Fluorocyclohexadiene-cis,cis-1,2-diol-1-carboxylate + NAD+ <=> 4-Fluorocatechol + NADH + CO2 + H+ (R08112, EC 1.3.1.25). Catalysed by dihydroxycyclohexadiene carboxylate dehydrogenase: KP1_2934.
- 4-Fluorobenzoate <=> 4-Fluorocyclohexadiene-cis,cis-1,2-diol-1-carboxylate. 4-Fluorobenzoate + NADH + H+ + Oxygen <=> 4-Fluorocyclohexadiene-cis,cis-1,2-diol-1-carboxylate + NAD+ (R08110, EC 1.14.12.10). Catalysed by benzoate/toluate 1,2-dioxygenase subunit alpha: hcaE; benzoate/toluate 1,2-dioxygenase subunit beta: hcaF; benzoate/toluate 1,2-dioxygenase reductase component: KP1_2935.
- 4-Fluorocyclohexadiene-cis,cis-1,2-diol-1-carboxylate <=> 4-Fluorocatechol. 4-Fluorocyclohexadiene-cis,cis-1,2-diol-1-carboxylate + NAD+ <=> 4-Fluorocatechol + NADH + CO2 + H+ (R08113, EC 1.3.1.25). Catalysed by dihydroxycyclohexadiene carboxylate dehydrogenase: KP1_2934.
- Tetrachlorocatechol <=> Tetrachloro-cis,cis-muconate. Tetrachlorocatechol + Oxygen <=> Tetrachloro-cis,cis-muconate (R09134, EC 1.13.11.1). Catalysed by catechol 1,2-dioxygenase: KP1_2939.
- 2,3,5-Trichlorodienelactone <=> 2,3,5-Trichloromaleylacetate. 2,3,5-Trichlorodienelactone + H2O <=> 2,3,5-Trichloromaleylacetate (R09136, EC 3.1.1.45). Catalysed by carboxymethylenebutenolidase: ysgA, KP1_4697.
- 3-Chloro-2-methyldienelactone <=> 3-Chloro-2-methylmaleylacetate. 3-Chloro-2-methyldienelactone + H2O <=> 3-Chloro-2-methylmaleylacetate (R09220, EC 3.1.1.45). Catalysed by carboxymethylenebutenolidase: ysgA, KP1_4697.
- 2-Chloro-5-methyl-cis-dienelactone <=> 2-Chloro-5-methylmaleylacetate. 2-Chloro-5-methyl-cis-dienelactone + H2O <=> 2-Chloro-5-methylmaleylacetate (R09222, EC 3.1.1.45). Catalysed by carboxymethylenebutenolidase: ysgA, KP1_4697.
- Gallate <=> (1E)-4-Oxobut-1-ene-1,2,4-tricarboxylate. Gallate + Oxygen <=> (1E)-4-Oxobut-1-ene-1,2,4-tricarboxylate (R09565, EC 1.13.11.57). Catalysed by gallate dioxygenase: KP1_5420.
- Ethanol <=> Acetaldehyde. Ethanol + Ubiquinone <=> Acetaldehyde + Ubiquinol (R09479, EC 1.1.5.5). Catalysed by alcohol dehydrogenase (quinone), cytochrome c subunit: KP1_3157.
- 1D-chiro-Inositol <=> 1-Keto-D-chiro-inositol. 1D-chiro-Inositol + NAD+ <=> 1-Keto-D-chiro-inositol + NADH + H+ (R09951, EC 1.1.1.369). Catalysed by myo-inositol 2-dehydrogenase / D-chiro-inositol 1-dehydrogenase: KP1_0560, KP1_1420.
- 1-Keto-D-chiro-inositol <=> 2,4,6/3,5-Pentahydroxycyclohexanone (R09952, EC 5.3.99.11). Catalysed by 2-keto-myo-inositol isomerase: KP1_0551.
- Methanesulfonic acid <=> Sulfite. Methanesulfonic acid + Reduced FMN + Oxygen <=> FMN + Sulfite + H2O + Formaldehyde (R10206, EC 1.14.14.34, 1.14.14.5). Catalysed by FMN reductase: ssuE (KP1_1944), KP1_4217; alkanesulfonate monooxygenase: ssuD (KP1_1942), KP1_3205, KP1_4426.
- 2,6-Dihydroxybenzoate <=> Resorcinol. 2,6-Dihydroxybenzoate <=> Resorcinol + CO2 (R11353, EC 4.1.1.103). Catalysed by gamma-resorcylate decarboxylase: KP1_0140.
- Oxamate <=> Ammonia + Oxalate. Oxamate + H2O <=> Oxalate + Ammonia (R11617, EC 3.5.1.126). Catalysed by oxamate amidohydrolase: KP1_2816.
- 3,24-Dioxocholest-4-en-26-oyl-CoA <=> 3-Oxochol-4-en-24-oyl-CoA. 3,24-Dioxocholest-4-en-26-oyl-CoA + CoA <=> 3-Oxochol-4-en-24-oyl-CoA + Propanoyl-CoA (R13467, EC 2.3.1.16). Catalysed by acetyl-CoA acyltransferase: fadA, yfcY.
- 3,22-Dioxochol-4-en-24-oyl-CoA <=> 3-Oxopregnene-20-carboxyl-CoA. 3,22-Dioxochol-4-en-24-oyl-CoA + CoA <=> 3-Oxopregnene-20-carboxyl-CoA + Acetyl-CoA (R13471, EC 2.3.1.16). Catalysed by acetyl-CoA acyltransferase: fadA, yfcY.
- 3-[(3aS,4S,5R,7aS)-5-Hydroxy-7a-methyl-1-oxooctahydro-1H-inden-4-yl]-3-oxopropanoyl-CoA <=> (3aS,4S,5R,7aS)-5-Hydroxy-7a-methyl-1-oxooctahydro-1H-indene-4-carboxyl-CoA + Acetyl-CoA. 3-[(3aS,4S,5R,7aS)-5-Hydroxy-7a-methyl-1-oxooctahydro-1H-inden-4-yl]-3-oxopropanoyl-CoA + CoA <=> (3aS,4S,5R,7aS)-5-Hydroxy-7a-methyl-1-oxooctahydro-1H-indene-4-carboxyl-CoA + Acetyl-CoA (R13479, EC 2.3.1.16). Catalysed by acetyl-CoA acyltransferase: fadA, yfcY.
- 9-Carboxy-6-methyl-3,7-dioxononanoyl-CoA <=> 7-Carboxy-4-methyl-5-oxoheptanoyl-CoA. 9-Carboxy-6-methyl-3,7-dioxononanoyl-CoA + CoA <=> 7-Carboxy-4-methyl-5-oxoheptanoyl-CoA + Acetyl-CoA (R13483, EC 2.3.1.16). Catalysed by acetyl-CoA acyltransferase: fadA, yfcY.

## Other genes on the map
- fucU (KP1_4435): conserved protein of fucose operon [K02431; EC 5.1.3.29]
- fdx (KP1_4109): 2Fe-2S type ferredoxin [K04755]
- KP1_4530: hypothetical protein [K26933; EC 4.2.99.25]

## Modules complete in this genome
- Pentose phosphate pathway (Pentose phosphate cycle) (M00004)
- Pentose phosphate pathway, oxidative phase, glucose-6P => ribulose-5P (M00006)
- Pentose phosphate pathway, non-oxidative phase, fructose-6P => ribose-5P (M00007)
- Entner-Doudoroff pathway, glucose-6P => glyceraldehyde-3P + pyruvate (M00008)
- Assimilatory sulfate reduction, sulfate => H2S (M00176)
- Homoprotocatechuate degradation, homoprotocatechuate => 2-oxohept-3-enedioate (M00533)
- Trans-cinnamate degradation, trans-cinnamate => acetyl-CoA (M00545)
- Ascorbate degradation, ascorbate => D-xylulose-5P (M00550)
- Assimilatory nitrate reduction, nitrate => ammonia (M00531)
- Dissimilatory nitrate reduction, nitrate => ammonia (M00530)
- Benzoate degradation, benzoate => catechol / methylbenzoate => methylcatechol (M00551)
- Catechol ortho-cleavage, catechol => 3-oxoadipate (M00568)
- Galacturonate degradation, bacteria, galacturonate => pyruvate + glyceraldehyde-3P (M00631)
- Phosphate acetyltransferase-acetate kinase pathway, acetyl-CoA => acetate (M00579)
- CAM (Crassulacean acid metabolism), dark (M00168)
- Phenylacetate degradation, phenylaxetate => acetyl-CoA/succinyl-CoA (M00878)
- Lysine degradation, bacteria, L-lysine => succinate (M00956)
